Steroid degradation - Paenibacillus sp. 32O-W
KEGG pathway pow00984
Organism: Paenibacillus sp. 32O-W (Prokaryotes > Bacteria > Bacilli > Paenibacillus)
Genes are placed on KEGG's reference pathway by orthology. The organism may not use every step.
Class: Metabolism > Xenobiotics biodegradation and metabolism

[Reactions]
* 3-[(3aS,4S,5R,7aS)-5-Hydroxy-7a-methyl-1-oxooctahydro-1H-inden-4-yl]-3-oxopropanoyl-CoA => Acetyl-CoA + (3aS,4S,5R,7aS)-5-Hydroxy-7a-methyl-1-oxooctahydro-1H-indene-4-carboxyl-CoA. 3-[(3aS,4S,5R,7aS)-5-Hydroxy-7a-methyl-1-oxooctahydro-1H-inden-4-yl]-3-oxopropanoyl-CoA + CoA <=> (3aS,4S,5R,7aS)-5-Hydroxy-7a-methyl-1-oxooctahydro-1H-indene-4-carboxyl-CoA + Acetyl-CoA (R13479, EC 2.3.1.16). Catalysed by acetyl-CoA acyltransferase: IJ21_47170.
* 9-Carboxy-6-methyl-3,7-dioxononanoyl-CoA => Acetyl-CoA + 7-Carboxy-4-methyl-5-oxoheptanoyl-CoA. 9-Carboxy-6-methyl-3,7-dioxononanoyl-CoA + CoA <=> 7-Carboxy-4-methyl-5-oxoheptanoyl-CoA + Acetyl-CoA (R13483, EC 2.3.1.16). Catalysed by acetyl-CoA acyltransferase: IJ21_47170.
* 3,24-Dioxocholest-4-en-26-oyl-CoA => Propanoyl-CoA + 3-Oxochol-4-en-24-oyl-CoA. 3,24-Dioxocholest-4-en-26-oyl-CoA + CoA <=> 3-Oxochol-4-en-24-oyl-CoA + Propanoyl-CoA (R13467, EC 2.3.1.16). Catalysed by acetyl-CoA acyltransferase: IJ21_47170.
* 3,22-Dioxochol-4-en-24-oyl-CoA => Acetyl-CoA + 3-Oxopregnene-20-carboxyl-CoA. 3,22-Dioxochol-4-en-24-oyl-CoA + CoA <=> 3-Oxopregnene-20-carboxyl-CoA + Acetyl-CoA (R13471, EC 2.3.1.16). Catalysed by acetyl-CoA acyltransferase: IJ21_47170.
